888828.3 (emmamglass/ProbioticsAndWomensHealth): Terpenoid backbone biosynthesis
Organism: Haemophilus parainfluenzae ATCC 33392
11 reactions and 9 genes.
The model file names no subsystems; reactions are grouped by the subsystem or pathway that their identifiers have in BiGG, VMH, KEGG or MetaCyc, so a group may be only a fragment of its pathway.
Gene identifiers with a prefix, such as hpr:PARA_06720, appear to be sequence matches in KEGG and can belong to other species.

1. 2-C-methyl-D-erythritol 2,4-cyclodiphosphate synthase, EC 4.6.1.12
   2-C-methyl-D-erythritol2-4-cyclodiphosphate + CMP -> 2-phospho-4--cytidine5-diphospho-2-C-methyl-D-erythritol  (cytosol)
   Genes: hpr:PARA_06720

2. Cdp-Me Kinase, EC 2.7.1.148
   4--cytidine5-diphospho-2-C-methyl-D-erythritol + ATP <-> ADP + H+ + 2-phospho-4--cytidine5-diphospho-2-C-methyl-D-erythritol  (cytosol)
   Genes: hpr:PARA_14090

3. 1-Deoxy-D-xylulose-5-phosphate isomeroreductase, EC 1.1.1.267
   2-C-methyl-D-erythritol4-phosphate + NADP <-> NADPH + H+ + 1-deoxy-D-xylulose5-phosphate  (cytosol)
   Genes: hpr:PARA_10120

4. (E)-4-hydroxy-3-methylbut-2-en-1-yl-diphosphate:oxidized ferredoxin, EC 1.17.7.1
   2 H+ + 2-C-methyl-D-erythritol2-4-cyclodiphosphate + 2 Reducedferredoxin <-> H2O + 1-Hydroxy-2-methyl-2-butenyl 4-diphosphate + 2 Oxidizedferredoxin  (cytosol)
   Genes: hpr:PARA_00360

5. (E)-4-hydroxy-3-methylbut-2-en-1-yl diphosphate reductase, EC 1.17.1.2
   1-Hydroxy-2-methyl-2-butenyl 4-diphosphate + NADH + H+ -> DMAPP + H2O + NAD  (cytosol)
   Genes: sth:STH1670 or hpr:PARA_03120

6. (2E,6E)-farnesyl diphosphate synthetase, EC 2.5.1.1
   Isopentenyldiphosphate + DMAPP -> PPi + H+ + Geranyldiphosphate  (cytosol)
   Genes: hpr:PARA_16790

7. (2E,6E)-farnesyl diphosphate synthase, EC 2.5.1.10
   Geranyldiphosphate + Isopentenyldiphosphate -> Farnesyldiphosphate + PPi + H+  (cytosol)
   Genes: hpr:PARA_16790

8. (2E,6E)-Farnesyl-Diphosphate:Isopentenyl-Diphosphate Farnesyltranstransferase (Adding 5 Isopentenyl Units), EC 2.5.1.90
   5 Isopentenyldiphosphate + Farnesyldiphosphate -> 5 PPi + 5 H+ + Farnesylfarnesylgeraniol  (cytosol)
   Genes: hpr:PARA_01770

9. Isopentenyl-diphosphate delta3-delta2-isomerase, EC 5.3.3.2
   Isopentenyldiphosphate <-> DMAPP  (cytosol)

10. (E)-4-hydroxy-3-methylbut-2-en-1-yl diphosphate reductase, EC 1.17.1.2
   NADPH + H+ + 1-Hydroxy-2-methyl-2-butenyl 4-diphosphate -> Isopentenyldiphosphate + H2O + NADP  (cytosol)
   Genes: sth:STH1670 or hpr:PARA_03120

11. Di-Trans,Poly-Cis-Decaprenyl-Diphosphate:Isopentenyl-Diphosphate, EC 2.5.1.31
   trans,trans,cis-Geranylgeranyl diphosphate + 7 Isopentenyldiphosphate -> Bactoprenyl diphosphate + 7 PPi + 7 H+  (cytosol)
   Genes: hpr:PARA_10130